Nucleotide Salvage Pathway in Escherichia coli str. K-12 substr. MG1655
Subsystem of iJO1366 (dn8-bit/Muacc), a genome-scale metabolic model of Escherichia coli str. K-12 substr. MG1655. It holds 140 reactions and 78 genes.

reaction | equation | compartment | EC | gene rule | PMID
GTP amine hydrolysis (spontaneous) | H+ + H2O + GTP => Ammonium + XTP | cytoplasm | - | none (spontaneous) | -
nucleoside-triphosphatase (XTP) | H2O + XTP => XDP + H+ + Phosphate | cytoplasm | 3.6.1.15 | yjjX | -
Nucleoside triphosphate pyrophosphorylase (xtp) | H2O + XTP => Diphosphate + H+ + Xanthosine 5'-phosphate | cytoplasm | 3.6.1.19 | rdgB | -
5'-nucleotidase (XMP) | Xanthosine 5'-phosphate + H2O => Xanthosine + Phosphate | cytoplasm | 3.1.3.5 | umpG | -
purine-nucleoside phosphorylase (Xanthosine) | Xanthosine + Phosphate <=> Xanthine + alpha-D-Ribose 1-phosphate | cytoplasm | 2.4.2.1 | xapA | -
purine-nucleoside phosphorylase (Inosine) | Inosine + Phosphate <=> Hypoxanthine + alpha-D-Ribose 1-phosphate | cytoplasm | 2.4.2.1 | xapA or deoD | -
purine-nucleoside phosphorylase (Deoxyinosine) | Deoxyinosine + Phosphate <=> Hypoxanthine + 2-Deoxy-D-ribose 1-phosphate | cytoplasm | 2.4.2.1 | xapA or deoD | -
purine-nucleoside phosphorylase (Deoxyguanosine) | Deoxyguanosine + Phosphate <=> Guanine + 2-Deoxy-D-ribose 1-phosphate | cytoplasm | 2.4.2.1 | xapA or deoD | -
purine-nucleoside phosphorylase (Deoxyadenosine) | Deoxyadenosine + Phosphate <=> Adenine + 2-Deoxy-D-ribose 1-phosphate | cytoplasm | 2.4.2.1 | deoD | -
thymidine phosphorylase | Thymidine + Phosphate <=> Thymine + 2-Deoxy-D-ribose 1-phosphate | cytoplasm | 2.4.2.4 | deoA | -
deoxyuridine phosphorylase | Deoxyuridine + Phosphate <=> Uracil + 2-Deoxy-D-ribose 1-phosphate | cytoplasm | 2.4.2.1, 2.4.2.2, 2.4.2.3 | deoA or deoD | -
pyrimidine oxygenase | H+ + Uracil + NADH + O2 => NAD+ + Ureidoacrylate peracid | cytoplasm | - | rutA and rutF | -
peroxyureidoacrylate hydrolase | H2O + Ureidoacrylate peracid => H+ + Peroxyaminoacrylate + Carbamate | cytoplasm | 3.5.1.110 | rutB | -
carbamate deaminase | 2 H+ + Carbamate => Ammonium + CO2 | cytoplasm | 3.5.1.110, 4.2.1.104 | none (spontaneous) | -
peroxyaminoacrylate reductase | NADH + Peroxyaminoacrylate => NAD+ + 3-Aminoacrylate + H2O | cytoplasm | - | rutC | -
3-aminoacrylate hydrolase | H+ + 3-Aminoacrylate + H2O => Ammonium + Malonate semialdehyde | cytoplasm | 3.5.1.- | rutD | -
malonic semialdehyde reductase | H+ + NADPH + Malonate semialdehyde => NADP+ + 3-Hydroxypropanoate | cytoplasm | 1.1.1.-, 1.1.1.298 | rutE or ydfG | -
pyrimidine-nucleoside phosphorylase (uracil) | Phosphate + Uridine <=> Uracil + alpha-D-Ribose 1-phosphate | cytoplasm | 2.4.2.2 | udp | -
purine-nucleoside phosphorylase (Guanosine) | Guanosine + Phosphate <=> alpha-D-Ribose 1-phosphate + Guanine | cytoplasm | 2.4.2.1 | xapA or deoD | -
guanine phosphoribosyltransferase | Guanine + 5-Phospho-alpha-D-ribose 1-diphosphate => Diphosphate + GMP | cytoplasm | 2.4.2.8 | gpt or hpt | -
5'-nucleotidase (GMP) | GMP + H2O => Guanosine + Phosphate | cytoplasm | 3.1.3.5 | umpG | -
guanosine kinase | ATP + Guanosine => H+ + GMP + ADP | cytoplasm | 2.7.1.73 | gsk | -
guanylate kinase (GMP:ATP) | ATP + GMP <=> GDP + ADP | cytoplasm | 2.7.4.8 | gmk | -
guanine deaminase | H+ + H2O + Guanine => Xanthine + Ammonium | cytoplasm | 3.5.4.3 | guaD | -
xanthine phosphoribosyltransferase | Xanthine + 5-Phospho-alpha-D-ribose 1-diphosphate => Diphosphate + Xanthosine 5'-phosphate | cytoplasm | 2.4.2.22 | gpt | -
xanthine dehydrogenase | Xanthine + NAD+ + H2O => H+ + Urate + NADH | cytoplasm | 1.1.1.204 | (xdhA and xdhB) and xdhC | -
purine-nucleoside phosphorylase (Adenosine) | Phosphate + Adenosine <=> Adenine + alpha-D-Ribose 1-phosphate | cytoplasm | 2.4.2.1 | deoD | -
adenine phosphoribosyltransferase | Adenine + 5-Phospho-alpha-D-ribose 1-diphosphate => AMP + Diphosphate | cytoplasm | 2.4.2.7 | apt | -
adenine deaminase | H+ + Adenine + H2O => Ammonium + Hypoxanthine | cytoplasm | 3.5.4.2 | adeD | -
hypoxanthine phosphoribosyltransferase (Hypoxanthine) | Hypoxanthine + 5-Phospho-alpha-D-ribose 1-diphosphate => Diphosphate + IMP | cytoplasm | 2.4.2.8 | gpt or hpt | -
5'-nucleotidase (IMP) | H2O + IMP => Inosine + Phosphate | cytoplasm | 3.1.3.5 | umpG | -
insosine kinase | ATP + Inosine => H+ + IMP + ADP | cytoplasm | 2.7.1.73 | gsk | -
Inosine hydrolase | Inosine + H2O => Hypoxanthine + D-Ribose | cytoplasm | 3.2.2.8 | rihC | -
hypoxanthine dehydrogenase | NAD+ + Hypoxanthine + H2O => H+ + Xanthine + NADH | cytoplasm | 1.17.1.4 | (xdhA and xdhB) and xdhC | -
uracil phosphoribosyltransferase | Uracil + 5-Phospho-alpha-D-ribose 1-diphosphate => Diphosphate + UMP | cytoplasm | 2.4.2.9 | upp | -
5'-nucleotidase (UMP) | H2O + UMP => Phosphate + Uridine | cytoplasm | 3.1.3.5 | umpG or yjjG | -
uridine kinase (GTP:Uridine) | GTP + Uridine => GDP + H+ + UMP | cytoplasm | 2.7.1.48 | udk | -
UMP kinase | ATP + UMP <=> ADP + UDP | cytoplasm | 2.7.4.14 | cmk or pyrH | -
dihydrouracil dehydrogenase (NAD) | 5,6-dihydrouracil + NAD+ <=> H+ + Uracil + NADH | cytoplasm | 1.3.1.1 | preA and preT | -
Xanthosine hydrolase | Xanthosine + H2O => Xanthine + D-Ribose | cytoplasm | 3.2.2.8 | rihC | -
5'-nucleotidase (dTMP) | dTMP + H2O => Thymidine + Phosphate | periplasm | 3.1.3.5 | ushA or aphA | -
adenylate kinase | AMP + ATP <=> 2 ADP | cytoplasm | 2.7.4.3 | adk | -
adentylate kinase (GTP) | AMP + GTP <=> GDP + ADP | cytoplasm | 2.7.4.10, 2.7.4.4 | adk | -
5'-nucleotidase (GMP) | GMP + H2O => Phosphate + Guanosine | periplasm | 3.1.3.5 | ushA or aphA | -
ribonucleoside-triphosphate reductase (GTP) (flavodoxin) | 2 H+ + 2 Flavodoxin reduced + GTP => dGTP + H2O + 2 flavodoxin semi oxidized | cytoplasm | - | (((((fldA and fpr) and nrdD) and nrdG) or (((fldB and fpr) and nrdD) and nrdG)) or (fldA and nrdD)) or (fldB and nrdD) | -
Nucleoside triphosphate pyrophosphorylase (dgtp) | dGTP + H2O => dGMP + Diphosphate + H+ | cytoplasm | 3.6.1.-, 3.6.1.19, 3.6.1.9 | mutT or mazG | -
5'-nucleotidase (dGMP) | dGMP + H2O => Deoxyguanosine + Phosphate | cytoplasm | 3.1.3.5 | yfbR or umpG | -
deoxyguanylate kinase (dGMP:ATP) | dGMP + ATP <=> dGDP + ADP | cytoplasm | 2.7.4.8 | gmk | -
nucleoside-diphosphate kinase (ATP:dGDP) | ATP + dGDP <=> dGTP + ADP | cytoplasm | 2.7.4.6 | adk or ndk | -
Nucleoside triphosphate tripolyhydrolase | dGTP + H2O => Deoxyguanosine + Inorganic triphosphate | cytoplasm | 3.1.5.1 | dgt | -
nicotinate-nucleotide adenylyltransferase | H+ + Nicotinate D-ribonucleotide + ATP <=> Diphosphate + Deamino-NAD+ | cytoplasm | 2.7.7.18 | nadD | -
2',3'-cyclic-nucleotide phosphodiesterase (UMP) (periplasm) | 2',3'-Cyclic UMP + H2O => 3'-UMP + H+ | periplasm | 3.1.4.16 | cpdB | -
3'-nucleotidase (UMP) (periplasm) | H2O + 3'-UMP => Phosphate + Uridine | periplasm | 3.1.3.6 | cpdB | -
AMP nucleosidase | AMP + H2O => alpha-D-Ribose 5-phosphate + Adenine | cytoplasm | 3.2.2.4 | amn | -
5'-nucleotidase (dUMP) | dUMP + H2O => Phosphate + Deoxyuridine | periplasm | 3.1.3.5 | ushA or aphA | -
5'-nucleotidase (dAMP) | dAMP + H2O => Deoxyadenosine + Phosphate | periplasm | 3.1.3.5 | ushA or aphA | -
Nucleoside triphosphate pyrophosphorylase (gtp) | H2O + GTP => Diphosphate + H+ + GMP | cytoplasm | 3.6.1.-, 3.6.1.8, 3.6.1.9 | mutT or mazG | -
guanylate cyclase | GTP => Diphosphate + 3',5'-Cyclic GMP | cytoplasm | 4.6.1.2 | - | -
3',5'-cyclic-nucleotide phosphodiesterase | H2O + 3',5'-Cyclic GMP => H+ + GMP | cytoplasm | 3.1.4.17 | dosP | -
nucleoside-triphosphatase (ATP) | ATP + H2O => H+ + Phosphate + ADP | cytoplasm | 3.6.1.15 | hscC or rsgA | -
nucleoside-triphosphatase (GTP) | H2O + GTP => GDP + H+ + Phosphate | cytoplasm | 3.6.1.15 | rsgA | -
Nucleoside triphosphate pyrophosphorylase (atp) | ATP + H2O => AMP + Diphosphate + H+ | cytoplasm | 3.6.1.8, 3.6.1.9 | mazG | -
2',3'-cyclic-nucleotide phosphodiesterase (GMP) (periplasm) | 2',3'-Cyclic GMP + H2O => 3'-GMP + H+ | periplasm | 3.1.4.16 | cpdB | -
3'-nucleotidase (GMP) (periplasm) | 3'-GMP + H2O => Phosphate + Guanosine | periplasm | 3.1.3.6 | cpdB | -
5'-nucleotidase (AMP) | AMP + H2O => Phosphate + Adenosine | cytoplasm | 3.1.3.5 | umpG | -
Adenosine deaminase | H+ + H2O + Adenosine => Ammonium + Inosine | cytoplasm | 3.5.4.4 | add | -
adenosine kinase | ATP + Adenosine => AMP + H+ + ADP | cytoplasm | 2.7.1.20 | adk | -
5'-nucleotidase (CMP) | H2O + CMP => Cytidine + Phosphate | cytoplasm | 3.1.3.5 | umpG | -
cytidine deaminase | H+ + Cytidine + H2O => Ammonium + Uridine | cytoplasm | 3.5.4.5 | cdd | -
cytidine kinase (GTP) | Cytidine + GTP => GDP + H+ + CMP | cytoplasm | 2.7.1.213, 2.7.1.48 | udk | -
Ap5A hydrolase | P1,P5-Bis(5'-adenosyl) pentaphosphate + H2O => 2 H+ + ATP + ADP | cytoplasm | 3.6.1.61 | apaH | -
5'-nucleotidase (XMP) | Xanthosine 5'-phosphate + H2O => Xanthosine + Phosphate | periplasm | 3.1.3.5 | ushA or aphA | -
ribonucleoside-triphosphate reductase (ATP) (flavodoxin) | 2 H+ + 2 Flavodoxin reduced + ATP => dATP + H2O + 2 flavodoxin semi oxidized | cytoplasm | - | (((((fldA and fpr) and nrdD) and nrdG) or (((fldB and fpr) and nrdD) and nrdG)) or (fldA and nrdD)) or (fldB and nrdD) | -
Nucleoside triphosphate pyrophosphorylase (datp) | dATP + H2O => Diphosphate + H+ + dAMP | cytoplasm | 3.6.1.19, 3.6.1.9 | mazG or nudB | -
deoxyadenylate kinase | ATP + dAMP <=> dADP + ADP | cytoplasm | 2.7.4.11 | adk | -
nucleoside-diphosphate kinase (ATP:dADP) | ATP + dADP <=> dATP + ADP | cytoplasm | 2.7.4.6 | adk or ndk | -
dATP amine hydrolysis (spontaneous) | dATP + H+ + H2O => Ammonium + dITP | cytoplasm | - | none (spontaneous) | -
nucleoside-triphosphatase (dITP) | H2O + dITP => dIDP + H+ + Phosphate | cytoplasm | 3.6.1.15 | yjjX | -
Nucleoside triphosphate pyrophosphorylase (ditp) | H2O + dITP => Diphosphate + H+ + dIMP | cytoplasm | 3.6.1.19 | rdgB | -
5'-nucleotidase (dIMP) | dIMP + H2O => Deoxyinosine + Phosphate | cytoplasm | 3.1.3.5 | yfbR or umpG | -
5'-nucleotidase (dAMP) | H2O + dAMP => Deoxyadenosine + Phosphate | cytoplasm | 3.1.3.5 | yfbR or umpG | -
Deoxyadenosine deaminase | Deoxyadenosine + H+ + H2O => Deoxyinosine + Ammonium | cytoplasm | 3.5.4.4 | add | -
5'-nucleotidase (UMP) | UMP + H2O => Phosphate + Uridine | periplasm | 3.1.3.5 | ushA or aphA | -
Nucleoside triphosphate tripolyhydrolase | H2O + GTP => Inorganic triphosphate + Guanosine | cytoplasm | 3.1.5.1 | dgt | -
5'-nucleotidase (AMP) | AMP + H2O => Adenosine + Phosphate | periplasm | 3.1.3.5 | ushA or aphA | -
2',3'-cyclic-nucleotide phosphodiesterase (CMP) (periplasm) | H2O + 2',3'-Cyclic CMP => 3'-cmp + H+ | periplasm | 3.1.4.16 | cpdB | -
3'-nucleotidase (CMP) (periplasm) | 3'-cmp + H2O => Cytidine + Phosphate | periplasm | 3.1.3.6 | cpdB | -
Ap4A synthetase | H+ + 2 ATP => P1,P4-Bis(5'-adenosyl) tetraphosphate + Diphosphate | cytoplasm | 2.7.7 | lysU | -
Ap4A hydrolase | P1,P4-Bis(5'-adenosyl) tetraphosphate + H2O => 2 H+ + 2 ADP | cytoplasm | 3.6.1.41 | apaH | -
cytidylate kinase (CMP) | ATP + CMP <=> ADP + CDP | cytoplasm | 2.7.4.14 | cmk | -
ribonucleoside-diphosphate reductase (CDP) (glutaredoxin) | glutaredoxin (reduced) + CDP => dCDP + glutaredoxin (oxidized) + H2O | cytoplasm | - | (((grxA and (nrdE and nrdF)) or (grxC and (nrdE and nrdF))) or (grxD and (nrdE and nrdF))) or (grxB and (nrdE and nrdF)) | -
cytidylate kinase (dCMP) | ATP + dCMP <=> dCDP + ADP | cytoplasm | 2.7.4.14 | cmk | -
nucleoside-diphosphate kinase (ATP:dCDP) | dCDP + ATP <=> dCTP + ADP | cytoplasm | 2.7.4.6 | adk or ndk | -
dCTP deaminase | H+ + dCTP + H2O => dUTP + Ammonium | cytoplasm | 3.5.4.13 | dcd | -
dUTP diphosphatase | dUTP + H2O => Diphosphate + H+ + dUMP | cytoplasm | 3.6.1.23 | dut or nudI | -
5'-nucleotidase (dUMP) | dUMP + H2O => Deoxyuridine + Phosphate | cytoplasm | 3.1.3.5 | (yfbR or umpG) or yjjG | -
deoxyuridine kinase (ATP:Deoxyuridine) | ATP + Deoxyuridine => H+ + dUMP + ADP | cytoplasm | 2.7.1.145, 2.7.1.21 | tdk | -
thymidylate synthase | dUMP + 5,10-Methylenetetrahydrofolate => 7,8-Dihydrofolate + dTMP | cytoplasm | 2.1.1.45 | thyA | -
dTMP kinase | ATP + dTMP <=> dTDP + ADP | cytoplasm | 2.7.4.9 | tmk | -
nucleoside-diphosphate kinase (ATP:dTDP) | dTDP + ATP <=> dTTP + ADP | cytoplasm | 2.7.4.6 | adk or ndk | -
Nucleoside triphosphate pyrophosphorylase (dttp) | H2O + dTTP => Diphosphate + H+ + dTMP | cytoplasm | 3.6.1.19, 3.6.1.9 | mazG or nudI | -
5'-nucleotidase (dTMP) | H2O + dTMP => Thymidine + Phosphate | cytoplasm | 3.1.3.5 | (yfbR or umpG) or yjjG | -
thymidine kinase (ATP:thymidine) | Thymidine + ATP => H+ + ADP + dTMP | cytoplasm | 2.7.1.21 | tdk | -
nucleoside-diphosphate kinase (ATP:dUDP) | ATP + dUDP <=> dUTP + ADP | cytoplasm | 2.7.4.6 | ndk or adk | -
Nucleoside triphosphate pyrophosphorylase (dctp) | dCTP + H2O => Diphosphate + H+ + dCMP | cytoplasm | 3.6.1.12, 3.6.1.65, 3.6.1.9 | (mazG or nudI) or nudG | -
5'-nucleotidase (dCMP) | H2O + dCMP => Deoxycytidine + Phosphate | cytoplasm | 3.1.3.5 | umpG or yfbR | -
deoxycytidine deaminase | H+ + H2O + Deoxycytidine => Ammonium + Deoxyuridine | cytoplasm | 3.5.4.14 | cdd | -
ribonucleoside-diphosphate reductase (CDP) | Reduced thioredoxin + CDP => dCDP + Oxidized thioredoxin + H2O | cytoplasm | 1.17.4.1 | ((nrdA and nrdB) and trxA) or ((nrdA and nrdB) and trxC) | -
nucleoside-diphosphate kinase (ATP:CDP) | ATP + CDP <=> CTP + ADP | cytoplasm | 2.7.4.6 | ndk or adk | -
nucleoside-triphosphatase (CTP) | CTP + H2O => H+ + Phosphate + CDP | cytoplasm | 3.6.1.15 | rsgA | -
Nucleoside triphosphate pyrophosphorylase (ctp) | CTP + H2O => Diphosphate + H+ + CMP | cytoplasm | 3.6.1.65, 3.6.1.8, 3.6.1.9 | nudG or mazG | -
ribonucleoside-triphosphate reductase (CTP) (flavodoxin) | 2 H+ + CTP + 2 Flavodoxin reduced => dCTP + H2O + 2 flavodoxin semi oxidized | cytoplasm | - | (((((fldA and fpr) and nrdD) and nrdG) or (((fldB and fpr) and nrdD) and nrdG)) or (fldA and nrdD)) or (fldB and nrdD) | -
5'-nucleotidase (IMP) | H2O + IMP => Phosphate + Inosine | periplasm | 3.1.3.5 | ushA or aphA | -
CMP nucleosidase | H2O + CMP => alpha-D-Ribose 5-phosphate + Cytosine | cytoplasm | 3.2.2.10 | - | -
Cytosine deaminase | H+ + Cytosine + H2O => Uracil + Ammonium | cytoplasm | 3.5.4.1 | codA | -
5'-nucleotidase (dCMP) | dCMP + H2O => Deoxycytidine + Phosphate | periplasm | 3.1.3.5 | ushA or aphA | -
ribonucleoside-diphosphate reductase (UDP) (glutaredoxin) | glutaredoxin (reduced) + UDP => glutaredoxin (oxidized) + H2O + dUDP | cytoplasm | - | (((grxA and (nrdE and nrdF)) or (grxB and (nrdE and nrdF))) or (grxC and (nrdE and nrdF))) or (grxD and (nrdE and nrdF)) | -
ribonucleoside-diphosphate reductase (GDP) (glutaredoxin) | GDP + glutaredoxin (reduced) => glutaredoxin (oxidized) + H2O + dGDP | cytoplasm | - | (((grxA and (nrdE and nrdF)) or (grxC and (nrdE and nrdF))) or (grxB and (nrdE and nrdF))) or (grxD and (nrdE and nrdF)) | -
Gp4G hydrolase | P1,P4-Bis(5'-guanosyl) tetraphosphate + H2O => 2 GDP + 2 H+ | cytoplasm | - | apaH | -
ribonucleoside-diphosphate reductase (ADP) (glutaredoxin) | ADP + glutaredoxin (reduced) => glutaredoxin (oxidized) + H2O + dADP | cytoplasm | - | (((grxB and (nrdE and nrdF)) or (grxC and (nrdE and nrdF))) or (grxD and (nrdE and nrdF))) or (grxA and (nrdE and nrdF)) | -
ribonucleoside-diphosphate reductase (GDP) | GDP + Reduced thioredoxin => Oxidized thioredoxin + H2O + dGDP | cytoplasm | 1.17.4.1 | ((nrdA and nrdB) and trxA) or ((nrdA and nrdB) and trxC) | -
ribonucleoside-diphosphate reductase (ADP) | Reduced thioredoxin + ADP => Oxidized thioredoxin + H2O + dADP | cytoplasm | 1.17.4.1 | ((nrdA and nrdB) and trxC) or ((nrdA and nrdB) and trxA) | -
ribonucleoside-diphosphate reductase (UDP) | Reduced thioredoxin + UDP => Oxidized thioredoxin + H2O + dUDP | cytoplasm | 1.17.4.1 | ((nrdA and nrdB) and trxA) or ((nrdA and nrdB) and trxC) | -
5'-nucleotidase (CMP) | CMP + H2O => Cytidine + Phosphate | periplasm | 3.1.3.5 | ushA or aphA | -
adenylate cyclase | ATP => Diphosphate + cAMP | cytoplasm | 4.6.1.1 | cyaA | -
3',5'-cyclic-nucleotide phosphodiesterase | cAMP + H2O => AMP + H+ | cytoplasm | 3.1.4.17 | dosP | -
ATP amine hydrolysis (spontaneous) | H+ + ATP + H2O => Ammonium + ITP | cytoplasm | 3.5.4.17, 3.5.4.18 | none (spontaneous) | -
nucleoside-triphosphatase (ITP) | H2O + ITP => H+ + IDP + Phosphate | cytoplasm | 3.6.1.15 | rsgA or yjjX | -
adentylate kinase (ITP) | AMP + ITP <=> IDP + ADP | cytoplasm | - | adk | -
Nucleoside triphosphate pyrophosphorylase (itp) | H2O + ITP => Diphosphate + H+ + IMP | cytoplasm | 3.6.1.19 | rdgB | -
5'-nucleotidase (dGMP) | dGMP + H2O => Deoxyguanosine + Phosphate | periplasm | 3.1.3.5 | ushA or aphA | -
nucleoside-diphosphate kinase (ATP:UDP) | ATP + UDP <=> UTP + ADP | cytoplasm | 2.7.4.6 | adk or ndk | -
Nucleoside triphosphate pyrophosphorylase (utp) | UTP + H2O => Diphosphate + H+ + UMP | cytoplasm | 3.6.1.8, 3.6.1.9 | mazG | -
ribonucleoside-triphosphate reductase (UTP) (flavodoxin) | UTP + 2 H+ + 2 Flavodoxin reduced => dUTP + H2O + 2 flavodoxin semi oxidized | cytoplasm | - | (((((fldA and fpr) and nrdD) and nrdG) or (((fldB and fpr) and nrdD) and nrdG)) or (fldA and nrdD)) or (fldB and nrdD) | -
nucleoside-diphosphate kinase (ATP:GDP) | GDP + ATP <=> GTP + ADP | cytoplasm | 2.7.4.6 | adk or ndk | -
2',3'-cyclic-nucleotide phosphodiesterase (AMP) (periplasm) | H2O + 2',3'-Cyclic AMP => H+ + 3'-AMP | periplasm | 3.1.4.16 | cpdB | -
3'-nucleotidase (AMP) (periplasm) | H2O + 3'-AMP => Adenosine + Phosphate | periplasm | 3.1.3.6 | cpdB | -
5'-nucleotidase (dIMP) (periplasm) | dIMP + H2O => Deoxyinosine + Phosphate | periplasm | 3.1.3.5 | ushA or aphA | -
nucleoside-triphosphatase (GTP) (periplasm) | H2O + GTP => GDP + Phosphate + H+ | periplasm | 3.6.1.15 | appA | -
ADPribose diphosphatase | ADPribose + H2O => AMP + 2 H+ + alpha-D-Ribose 5-phosphate | cytoplasm | 3.6.1.13 | nudE or nudF | -